Metabolic pathways - Marinibacterium anthonyi (part 8 of 9)
KEGG pathway manh01100
Organism: Marinibacterium anthonyi (Prokaryotes > Bacteria > Alphaproteobacteria > Marinibacterium)
Derived from the reference map by orthology, which does not show that the pathway is active here.

## Further reactions
* L-Arginine <=> 5-Guanidino-2-oxopentanoate. L-Arginine + Pyruvate <=> 5-Guanidino-2-oxopentanoate + L-Alanine (R08197, EC 2.6.1.84). Catalysed by arginine:pyruvate transaminase: aruH (LA6_002079).
* Indole <=> L-Tryptophan. L-Serine + Indole <=> L-Tryptophan + H2O (R00674, EC 4.2.1.20). Catalysed by tryptophan synthase alpha chain: trpA.
* 3-Dehydroshikimate <=> Shikimate. Shikimate + PQQ <=> 3-Dehydroshikimate + PQQH2 (R02415, EC 1.1.5.8). Catalysed by quinate dehydrogenase (quinone): quiA (LA6_001378).
* 3-Dehydroshikimate <=> Shikimate. Shikimate + NAD+ <=> 3-Dehydroshikimate + NADH + H+ (R06847, EC 1.1.1.24). Catalysed by quinate/shikimate dehydrogenase (NAD+): aroE_1 (LA6_000510), aroE_3 (LA6_005499), aroE_4 (LA6_005712).
* Pyridoxal phosphate <=> Pyridoxamine phosphate. Pyridoxamine phosphate + H2O + Oxygen <=> Pyridoxal phosphate + Ammonia + Hydrogen peroxide (R00277, EC 1.4.3.5). Catalysed by pyridoxamine 5'-phosphate oxidase: pdxH.
* Pyridoxamine phosphate <=> Pyridoxamine. ATP + Pyridoxamine <=> ADP + Pyridoxamine phosphate (R02493, EC 2.7.1.35). Catalysed by pyridoxine kinase: pdxK.
* D-Gluconic acid <=> D-Glucono-1,5-lactone. D-Glucono-1,5-lactone + H2O <=> D-Gluconic acid (R01519, EC 3.1.1.17). Catalysed by gluconolactonase: LA6_005439.
* D-Glucono-1,5-lactone <=> D-Glucose. D-Glucose + Ubiquinone <=> D-Glucono-1,5-lactone + Ubiquinol (R06620, EC 1.1.5.2). Catalysed by quinoprotein glucose dehydrogenase: gcd (LA6_000011).
* 2-Dehydro-3-deoxy-D-gluconate <=> (4S)-4,6-Dihydroxy-2,5-dioxohexanoate. 2-Dehydro-3-deoxy-D-gluconate + NAD+ <=> (4S)-4,6-Dihydroxy-2,5-dioxohexanoate + NADH + H+ (R01542, EC 1.1.1.127). Catalysed by 2-dehydro-3-deoxy-D-gluconate 5-dehydrogenase: kduD_3 (LA6_005568).
* O-Phospho-L-serine <=> L-Cysteine. O-Phospho-L-serine + Hydrogen sulfide <=> L-Cysteine + Orthophosphate (R07274, EC 2.5.1.47). Catalysed by cysteine synthase: cbs, cysK.
* Thiamine <=> 5-(2-Hydroxyethyl)-4-methylthiazole + 4-Amino-5-hydroxymethyl-2-methylpyrimidine. Thiamine + H2O <=> 4-Amino-5-hydroxymethyl-2-methylpyrimidine + 5-(2-Hydroxyethyl)-4-methylthiazole + H+ (R02133, EC 3.5.99.2). Catalysed by thiaminase (transcriptional activator TenA): tenA_1 (LA6_005518).
* N-Formyl-4-amino-5-aminomethyl-2-methylpyrimidine <=> 4-Amino-5-aminomethyl-2-methylpyrimidine. N-Formyl-4-amino-5-aminomethyl-2-methylpyrimidine + H2O <=> 4-Amino-5-aminomethyl-2-methylpyrimidine + Formate (R11313, EC 3.5.1.-). Catalysed by formylaminopyrimidine deformylase: LA6_005700.
* 4-Amino-5-aminomethyl-2-methylpyrimidine <=> 4-Amino-5-hydroxymethyl-2-methylpyrimidine. 4-Amino-5-aminomethyl-2-methylpyrimidine + H2O <=> 4-Amino-5-hydroxymethyl-2-methylpyrimidine + Ammonia (R09993, EC 3.5.99.2). Catalysed by thiaminase (transcriptional activator TenA): tenA_1.
* Thymine <=> Thymidine. Thymidine + Orthophosphate <=> Thymine + 2-Deoxy-D-ribose 1-phosphate (R01570, EC 2.4.2.4). Catalysed by thymidine phosphorylase: deoA (LA6_003812).
* Thymidine <=> dTMP. ATP + Thymidine <=> ADP + dTMP (R01567, EC 2.7.1.21). Catalysed by thymidine kinase: tdk (LA6_003865).
* dTTP <=> dTMP. dTTP + H2O <=> dTMP + Diphosphate (R11323, EC 3.6.1.9, 3.6.1.-). Catalysed by nucleoside triphosphate diphosphatase: mazG; nucleoside triphosphate pyrophosphatase: yhdE, yceF.
* Thymidine <=> dTMP. dTMP + H2O <=> Thymidine + Orthophosphate (R01569, EC 3.1.3.5, 3.1.3.89). Catalysed by 5'/3'-nucleotidase: surE; 5'-nucleotidase: LA6_005133; 5'-nucleotidase / UDP-sugar diphosphatase: yfkN_3.
* Pimeloyl-CoA <=> 6-Carboxyhex-2-enoyl-CoA. Pimeloyl-CoA + NAD+ <=> 6-Carboxyhex-2-enoyl-CoA + NADH + H+ (R05311, EC 1.3.1.62). Catalysed by pimeloyl-CoA dehydrogenase large subunit: mmgC_7 (LA6_004673); pimeloyl-CoA dehydrogenase small subunit: LA6_004672.
* 3-Hydroxypimeloyl-CoA <=> 3-Oxopimeloyl-CoA. 3-Hydroxypimeloyl-CoA + NAD+ <=> 3-Oxopimeloyl-CoA + NADH + H+ (R05305, EC 1.1.1.35). Catalysed by 3-hydroxyacyl-CoA dehydrogenase / enoyl-CoA hydratase / 3-hydroxybutyryl-CoA epimerase: fadJ, fadB_2; 3-hydroxyacyl-CoA dehydrogenase / enoyl-CoA hydratase / 3-hydroxybutyryl-CoA epimerase / enoyl-CoA isomerase: fadB_3; 3-hydroxyacyl-CoA dehydrogenase: fadB_1, fadB_4.
* 3-Oxopimeloyl-CoA <=> Glutaryl-CoA. 3-Oxopimeloyl-CoA + CoA <=> Glutaryl-CoA + Acetyl-CoA (R05586, EC 2.3.1.16). Catalysed by acetyl-CoA acyltransferase: fadA_2, fadA_5.
* Biotin <=> Biotinyl-5'-AMP. ATP + Biotin <=> Diphosphate + Biotinyl-5'-AMP (R01074, EC 6.3.4.15). Catalysed by BirA family transcriptional regulator, biotin operon repressor / biotin---[acetyl-CoA-carboxylase] ligase: birA (LA6_003531).
* Biotinyl-5'-AMP <=> Holo-[carboxylase]. Biotinyl-5'-AMP + Apo-[carboxylase] <=> AMP + Holo-[carboxylase] (R05145, EC 6.3.4.15). Catalysed by BirA family transcriptional regulator, biotin operon repressor / biotin---[acetyl-CoA-carboxylase] ligase: birA.
* (S)-Allantoin <=> (R)(-)-Allantoin (R03925, EC 5.1.99.3). Catalysed by allantoin racemase: LA6_002929.
* (S)-Ureidoglycine <=> (S)-Ureidoglycolate. (S)-Ureidoglycine + H2O <=> (S)-Ureidoglycolate + Ammonia (R05554, EC 3.5.3.26). Catalysed by (S)-ureidoglycine aminohydrolase: LA6_004193.
* (S)-Ureidoglycolate <=> Urea. (S)-Ureidoglycolate <=> Glyoxylate + Urea (R00776, EC 4.3.2.3). Catalysed by ureidoglycolate lyase: allA_1 (LA6_001722), allA_2 (LA6_004201).
* Urea-1-carboxylate <=> CO2. Urea-1-carboxylate + H2O <=> 2 CO2 + 2 Ammonia (R00005, EC 3.5.1.54). Catalysed by allophanate hydrolase: atzF (LA6_000384).
* Urea <=> HCO3-. Urea + 2 H2O <=> HCO3- + 2 Ammonia (R13420, EC 3.5.1.5). Catalysed by urease subunit alpha: ureC (LA6_000763), ureC1 (LA6_004684); urease subunit beta: ureB1 (LA6_004680); urease subunit gamma: ureA1 (LA6_004678); urease subunit gamma/beta: ureA (LA6_000762).
* HCO3- <=> CO2. HCO3- + H+ <=> CO2 + H2O (R10092, EC 4.2.1.1). Catalysed by carbonic anhydrase: cynT (LA6_000362).
* Starch <=> alpha-D-Glucose. Starch + H2O <=> D-Glucose + Starch (R01790, EC 3.2.1.3). Catalysed by glucoamylase: LA6_006254.
* Maltose <=> D-Glucose. Maltose + H2O <=> 2 D-Glucose (R00028, EC 3.2.1.20). Catalysed by alpha-glucosidase: malL.
* S-Adenosyl-L-homocysteine <=> S-Inosyl-L-homocysteine. S-Adenosyl-L-homocysteine + H2O <=> S-Inosyl-L-homocysteine + Ammonia (R00193, EC 3.5.4.28). Catalysed by 5-methylthioadenosine/S-adenosylhomocysteine deaminase: mtaD, atzA_3, triA_2.
* 4a-Hydroxytetrahydrobiopterin <=> Dihydrobiopterin. 4a-Hydroxytetrahydrobiopterin <=> Dihydrobiopterin + H2O (R04734, EC 4.2.1.96). Catalysed by 4a-hydroxytetrahydrobiopterin dehydratase: phhB (LA6_000460).
* Tetrahydrobiopterin <=> 7,8-Dihydrobiopterin. Tetrahydrobiopterin + NADP+ <=> 7,8-Dihydrobiopterin + NADPH + H+ (R11765, EC 1.5.1.3). Catalysed by dihydrofolate reductase: folA.
* L-Ornithine <=> L-Proline. L-Ornithine <=> L-Proline + Ammonia (R00671, EC 4.3.1.12). Catalysed by ornithine cyclodeaminase: LA6_002096.
* Naringenin <=> Naringenin 7-O-beta-D-glucoside. Naringenin 7-O-beta-D-glucoside + H2O <=> Naringenin + beta-D-Glucose (R13081, EC 3.2.1.21). Catalysed by beta-glucosidase: bglX; beta-glucosidase: bglA_1, bglA_2.
* Tyramine <=> 4-Hydroxyphenylacetaldehyde. Tyramine + H2O + Oxygen <=> 4-Hydroxyphenylacetaldehyde + Ammonia + Hydrogen peroxide (R02382, EC 1.4.3.21). Catalysed by primary-amine oxidase: maoI.
* 1,3-Diaminopropane <=> 3-Aminopropanal. 1,3-Diaminopropane + Oxygen + H2O <=> 3-Aminopropanal + Ammonia + Hydrogen peroxide (R03139, EC 1.4.3.21). Catalysed by primary-amine oxidase: maoI.
* (S)-4-Hydroxymandelonitrile <=> Dhurrin. Dhurrin + H2O <=> (S)-4-Hydroxymandelonitrile + beta-D-Glucose (R10035, EC 3.2.1.21). Catalysed by beta-glucosidase: bglX; beta-glucosidase: bglA_1, bglA_2.
* Sphinganine 1-phosphate <=> Ethanolamine phosphate. Sphinganine 1-phosphate <=> Ethanolamine phosphate + Hexadecanal (R02464, EC 4.1.2.27). Catalysed by sphinganine-1-phosphate aldolase: gadB.
* Galactosylceramide <=> Sulfatide. Sulfatide + H2O <=> Galactosylceramide + Sulfate (R04856, EC 3.1.6.1). Catalysed by arylsulfatase: atsA_1 (LA6_000223), atsA_2 (LA6_000257), atsA_4 (LA6_002895), atsA_5 (LA6_004557).
* Reduced FMN <=> Dimethylbenzimidazole. Reduced FMN + Oxygen <=> Dimethylbenzimidazole + D-Erythrose 4-phosphate + H2O (R09083, EC 1.13.11.79). Catalysed by 5,6-dimethylbenzimidazole synthase: LA6_000138.
* S-(Hydroxymethyl)glutathione <=> S-Formylglutathione. S-(Hydroxymethyl)glutathione + NAD+ <=> S-Formylglutathione + NADH + H+ (R06983, EC 1.1.1.284). Catalysed by S-(hydroxymethyl)glutathione dehydrogenase / alcohol dehydrogenase: flhA_1.
* S-Formylglutathione <=> Formate. S-Formylglutathione + H2O <=> Formate + Glutathione (R00527, EC 3.1.2.12). Catalysed by S-formylglutathione hydrolase: fghA (LA6_005291).
* Methylamine <=> N-Methyl-L-glutamate. Methylamine + L-Glutamate <=> Ammonia + N-Methyl-L-glutamate (R01586, EC 2.1.1.21). Catalysed by methylamine---glutamate N-methyltransferase subunit A: purF_1 (LA6_001848); methylamine---glutamate N-methyltransferase subunit B: LA6_001849; methylamine---glutamate N-methyltransferase subunit C: gltA_1 (LA6_001850).
* N-Methyl-L-glutamate <=> Formaldehyde. N-Methyl-L-glutamate + Acceptor + H2O <=> L-Glutamate + Formaldehyde + Reduced acceptor (R00609, EC 1.5.99.5). Catalysed by methylglutamate dehydrogenase subunit A: soxB_3 (LA6_001852); methylglutamate dehydrogenase subunit B: LA6_001853; methylglutamate dehydrogenase subunit C: gcvT_7 (LA6_001854); methylglutamate dehydrogenase subunit D: LA6_001855.
* Dimethylamine <=> Methylamine. Dimethylamine + H2O + Electron-transferring flavoprotein <=> Methylamine + Formaldehyde + Reduced electron-transferring flavoprotein (R01588, EC 1.5.8.1). Catalysed by dimethylamine/trimethylamine dehydrogenase: tmd_2 (LA6_004535), tmd_3 (LA6_005160).
* Trimethylamine <=> Dimethylamine. Trimethylamine + H2O + Electron-transferring flavoprotein <=> Dimethylamine + Formaldehyde + Reduced electron-transferring flavoprotein (R02511, EC 1.5.8.2). Catalysed by dimethylamine/trimethylamine dehydrogenase: tmd_2, tmd_3.
* Trimethylamine N-oxide <=> Dimethylamine. Trimethylamine N-oxide <=> Dimethylamine + Formaldehyde (R02512, EC 4.1.2.32). Catalysed by trimethylamine-oxide aldolase: gcvT_5 (LA6_001842).
* Methyl acetate <=> Acetate. Methyl acetate + H2O <=> Acetate + Methanol (R10705, EC 3.1.1.114). Catalysed by methyl acetate hydrolase: estB_1 (LA6_000550), estB_4 (LA6_006149).
* Molybdoenzyme molybdenum cofactor <=> Guanylyl molybdenum cofactor. Molybdoenzyme molybdenum cofactor + GTP <=> Guanylyl molybdenum cofactor + Diphosphate (R11581, EC 2.7.7.77). Catalysed by molybdenum cofactor guanylyltransferase: mobA_1 (LA6_000940).
* Ureidoacrylate <=> Aminoacrylate. Ureidoacrylate + H2O <=> Aminoacrylate + Carbamate (R09980, EC 3.5.1.110). Catalysed by ureidoacrylate peracid hydrolase: rutB_4, rutB_5.
* Dopamine <=> 3,4-Dihydroxyphenylacetaldehyde. Dopamine + H2O + Oxygen <=> 3,4-Dihydroxyphenylacetaldehyde + Ammonia + Hydrogen peroxide (R04300, EC 1.4.3.21). Catalysed by primary-amine oxidase: maoI.
* 5-Oxoproline <=> L-Glutamate. ATP + 5-Oxoproline + 2 H2O <=> ADP + Orthophosphate + L-Glutamate (R00251, EC 3.5.2.9). Catalysed by 5-oxoprolinase (ATP-hydrolysing): apc3_10 (LA6_004801); 5-oxoprolinase (ATP-hydrolysing) subunit A: LA6_000892.
* Propanoate <=> Propanoyl-CoA. ATP + Propanoate + CoA <=> ADP + Orthophosphate + Propanoyl-CoA (R00920, EC 6.2.1.13). Catalysed by acetate---CoA ligase (ADP-forming): LA6_005448.
* Propanoate <=> Propanoyl-CoA. ATP + Propanoate + CoA <=> AMP + Diphosphate + Propanoyl-CoA (R00925, EC 6.2.1.1, 6.2.1.17). Catalysed by acetyl-CoA synthetase: acsA_1, acsA_2; propionyl-CoA synthetase: acsA_3 (LA6_003815).
* Propanoate <=> Propanoyl phosphate. ATP + Propanoate <=> ADP + Propanoyl phosphate (R01353, EC 2.7.2.1). Catalysed by acetate kinase: ackA.
* D-Tagatose 6-phosphate <=> D-Tagatose 1,6-bisphosphate. D-Tagatose 6-phosphate + ATP <=> D-Tagatose 1,6-bisphosphate + ADP (R03236, EC 2.7.1.11). Catalysed by 6-phosphofructokinase 2: pfkB.
* D-Tagatose 6-phosphate <=> D-Tagatose 1,6-bisphosphate. CTP + D-Tagatose 6-phosphate <=> CDP + D-Tagatose 1,6-bisphosphate (R03237, EC 2.7.1.11). Catalysed by 6-phosphofructokinase 2: pfkB.
* D-Tagatose 6-phosphate <=> D-Tagatose 1,6-bisphosphate. UTP + D-Tagatose 6-phosphate <=> UDP + D-Tagatose 1,6-bisphosphate (R03238, EC 2.7.1.11). Catalysed by 6-phosphofructokinase 2: pfkB.
* D-Tagatose 6-phosphate <=> D-Tagatose 1,6-bisphosphate. ITP + D-Tagatose 6-phosphate <=> IDP + D-Tagatose 1,6-bisphosphate (R03239, EC 2.7.1.11). Catalysed by 6-phosphofructokinase 2: pfkB.
* D-Tagatose 6-phosphate <=> D-Fructose 6-phosphate (R11623, EC 5.1.3.40). Catalysed by D-tagatose 6-phosphate 4-epimerase: kbaZ (LA6_000739).
* myo-Inositol 4-phosphate <=> myo-Inositol. myo-Inositol 4-phosphate + H2O <=> myo-Inositol + Orthophosphate (R01186, EC 3.1.3.25). Catalysed by myo-inositol-1(or 4)-monophosphatase: suhB_1, suhB_2.
* 4-Aminobutyraldehyde <=> 4-Aminobutanoate. 4-Aminobutyraldehyde + NADP+ + H2O <=> 4-Aminobutanoate + NADPH + H+ (R01986, EC 1.2.1.3). Catalysed by aldehyde dehydrogenase (NAD+): ald_1, aldA, betB_3, puuC_2, xylC_2.
* 4-Aminobutyraldehyde <=> 4-Aminobutanoate. 4-Aminobutyraldehyde + NAD+ + H2O <=> 4-Aminobutanoate + NADH + H+ (R02549, EC 1.2.1.19, 1.2.1.3). Catalysed by aldehyde dehydrogenase (NAD+): ald_1, aldA, betB_3, puuC_2, xylC_2; aminobutyraldehyde dehydrogenase: prr.
* N-Methylputrescine <=> 1-Methylpyrrolinium. N-Methylputrescine + Oxygen + H+ <=> 1-Methylpyrrolinium + Hydrogen peroxide + Ammonia (R04027, EC 1.4.3.21). Catalysed by primary-amine oxidase: maoI.
* 3,4-Dihydroxymandelaldehyde <=> 3,4-Dihydroxyphenylethyleneglycol. 3,4-Dihydroxyphenylethyleneglycol + NAD+ <=> 3,4-Dihydroxymandelaldehyde + NADH + H+ (R04880, EC 1.1.1.1). Catalysed by S-(hydroxymethyl)glutathione dehydrogenase / alcohol dehydrogenase: flhA_1; alcohol dehydrogenase, propanol-preferring: adh_2, adhT_2.
* Creatine <=> Sarcosine. Creatine + H2O <=> Sarcosine + Urea (R01566, EC 3.5.3.3). Catalysed by creatinase: LA6_000437.
* Creatinine <=> Creatine. Creatinine + H2O <=> Creatine (R01884, EC 3.5.2.10). Catalysed by creatinine amidohydrolase: crnA_1 (LA6_001313), crnA_2 (LA6_001664), crnA_3 (LA6_004632).
* Creatinine <=> N-Methylhydantoin. Creatinine + H2O <=> N-Methylhydantoin + Ammonia (R02922, EC 3.5.4.21). Catalysed by cytosine/creatinine deaminase: codA_1, codA_2.
* N-Methylhydantoin <=> N-Carbamoylsarcosine. ATP + N-Methylhydantoin + 2 H2O <=> ADP + Orthophosphate + N-Carbamoylsarcosine (R03187, EC 3.5.2.14). Catalysed by N-methylhydantoinase A: apc3_1 (LA6_001257), apc3_2 (LA6_001744), apc3_3 (LA6_001751), apc3_4 (LA6_002924), apc3_5 (LA6_003015), apc3_6 (LA6_003025), apc3_8 (LA6_003106), apc3_11 (LA6_006297), apc3_12 (LA6_006354), apc3_13 (LA6_006361); N-methylhydantoinase B: apc4_1 (LA6_001258), apc4_2 (LA6_001743), apc4_3 (LA6_001750), apc4_4 (LA6_002923), apc4_5 (LA6_003014), apc4_6 (LA6_003021), apc4_7 (LA6_003024), apc4_8 (LA6_003105), apc4_9 (LA6_006296), apc4_10 (LA6_006355), apc4_11 (LA6_006360).
* L-Glutamate 5-semialdehyde <=> L-Glutamate. L-Glutamate 5-semialdehyde + NAD+ + H2O <=> L-Glutamate + NADH + H+ (R00245, EC 1.2.1.88). Catalysed by RHH-type transcriptional regulator, proline utilization regulon repressor / proline dehydrogenase / delta 1-pyrroline-5-carboxylate dehydrogenase: putA.
* 3'-Phosphoadenylyl sulfate <=> Adenylyl sulfate. 3'-Phosphoadenylyl sulfate + H2O <=> Adenylyl sulfate + Orthophosphate (R00508, EC 3.1.3.7). Catalysed by 3'(2'), 5'-bisphosphate nucleotidase: cysQ (LA6_005041).
* Parapyruvate <=> Pyruvate. Parapyruvate <=> 2 Pyruvate (R00008, EC 4.1.3.17). Catalysed by 4-hydroxy-4-methyl-2-oxoglutarate aldolase: galC (LA6_005471).
* Galactitol <=> D-Tagatose. Galactitol + NAD+ <=> D-Tagatose + NADH + H+ (R02928, EC 1.1.1.16). Catalysed by galactitol 2-dehydrogenase / sorbitol dehydrogenase: polS_1 (LA6_000732).
* Raffinose <=> Sucrose. Raffinose + H2O <=> D-Galactose + Sucrose (R01103, EC 3.2.1.22). Catalysed by alpha-galactosidase: melA (LA6_001709).
* Melibiose <=> D-Glucose. Melibiose + H2O <=> D-Galactose + D-Glucose (R01101, EC 3.2.1.22). Catalysed by alpha-galactosidase: melA.
* D-Gal alpha 1->6D-Gal alpha 1->6D-Glucose <=> D-Galactose. D-Gal alpha 1->6D-Gal alpha 1->6D-Glucose + H2O <=> D-Galactose + Melibiose (R05549, EC 3.2.1.22). Catalysed by alpha-galactosidase: melA.
* Raffinose <=> Stachyose. Stachyose + H2O <=> Raffinose + D-Galactose (R03634, EC 3.2.1.22). Catalysed by alpha-galactosidase: melA.
* sn-Glycerol 3-phosphate <=> Glycerone phosphate. sn-Glycerol 3-phosphate + NAD+ <=> Glycerone phosphate + NADH + H+ (R00842, EC 1.1.1.94). Catalysed by glycerol-3-phosphate dehydrogenase (NAD(P)+): gpsA_1 (LA6_004155), gpsA_2 (LA6_005142).
* sn-Glycerol 3-phosphate <=> Glycerone phosphate. sn-Glycerol 3-phosphate + NADP+ <=> Glycerone phosphate + NADPH + H+ (R00844, EC 1.1.1.94). Catalysed by glycerol-3-phosphate dehydrogenase (NAD(P)+): gpsA_1, gpsA_2.
* sn-Glycerol 3-phosphate <=> Glycerol. ATP + Glycerol <=> ADP + sn-Glycerol 3-phosphate (R00847, EC 2.7.1.30). Catalysed by glycerol kinase: glpK (LA6_005244).
* sn-Glycerol 3-phosphate <=> Glycerone phosphate. sn-Glycerol 3-phosphate + FAD <=> Glycerone phosphate + FADH2 (R00848, EC 1.1.5.3). Catalysed by glycerol-3-phosphate dehydrogenase: glpD (LA6_005243).
* sn-Glycerol 3-phosphate <=> 1-Acyl-sn-glycerol 3-phosphate. Acyl phosphate + sn-Glycerol 3-phosphate <=> 1-Acyl-sn-glycerol 3-phosphate + Orthophosphate (R12241, EC 2.3.1.275). Catalysed by acyl phosphate:glycerol-3-phosphate acyltransferase: plsY (LA6_000917).
* N-Acetyl-D-glucosamine 6-phosphate <=> D-Glucosamine 6-phosphate. N-Acetyl-D-glucosamine 6-phosphate + H2O <=> D-Glucosamine 6-phosphate + Acetate (R02059, EC 3.5.1.25). Catalysed by N-acetylglucosamine-6-phosphate deacetylase: nagA_1 (LA6_000702), nagA_2 (LA6_002981).
* Taurocholate <=> Cholic acid. Taurocholate + H2O <=> Cholic acid + Taurine (R02797, EC 3.5.1.24). Catalysed by choloylglycine hydrolase: cbh (LA6_002328).
* Glycocholate <=> Cholic acid. Glycocholate + H2O <=> Cholic acid + Glycine (R05835, EC 3.5.1.24). Catalysed by choloylglycine hydrolase: cbh.
* Lactosylceramide <=> Globotriaosylceramide. H2O + Globotriaosylceramide <=> D-Galactose + Lactosylceramide (R05961, EC 3.2.1.22). Catalysed by alpha-galactosidase: melA.
* Globotriaosylceramide <=> Globoside. H2O + Globoside <=> N-Acetyl-D-galactosamine + Globotriaosylceramide (R05963, EC 3.2.1.52). Catalysed by hexosaminidase: exo_I.
* GM3 <=> GM2. GM2 + H2O <=> GM3 + N-Acetyl-D-galactosamine (R06004, EC 3.2.1.52). Catalysed by hexosaminidase: exo_I.
* 4-Deoxy-L-threo-hex-4-enopyranuronate <=> 5-Dehydro-4-deoxy-D-glucuronate (R13196, EC 4.2.99.25). Catalysed by unsaturated pyranuronate lyase: LA6_005570.
* Ethanolamine <=> Acetaldehyde. Ethanolamine <=> Acetaldehyde + Ammonia (R00749, EC 4.3.1.7). Catalysed by ethanolamine ammonia-lyase large subunit: eutB (LA6_005509); ethanolamine ammonia-lyase small subunit: eutC (LA6_005508).
* CDP-diacylglycerol <=> Phosphatidylglycerophosphate. CDP-diacylglycerol + sn-Glycerol 3-phosphate <=> CMP + Phosphatidylglycerophosphate (R01801, EC 2.7.8.5). Catalysed by CDP-diacylglycerol---glycerol-3-phosphate 3-phosphatidyltransferase: pgsA (LA6_000905).
* Phosphatidylglycerophosphate <=> Phosphatidylglycerol. Phosphatidylglycerophosphate + H2O <=> Phosphatidylglycerol + Orthophosphate (R02029, EC 3.1.3.27). Catalysed by phosphatidylglycerophosphatase A: pgpA (LA6_002785).
* Cardiolipin <=> Phosphatidylglycerol. 2 Phosphatidylglycerol <=> Cardiolipin + Glycerol (R07390, EC 2.7.8.-). Catalysed by cardiolipin synthase A/B: clsA (LA6_000815).
* Cardiolipin <=> Phosphatidylglycerol. Phosphatidylglycerol + Phosphatidylethanolamine <=> Cardiolipin + Ethanolamine (R11062, EC 2.7.8.-). Catalysed by cardiolipin synthase C: ybhO (LA6_003241).
* D-Glucose 6-phosphate <=> D-Glucose. ATP + D-Glucose <=> ADP + D-Glucose 6-phosphate (R00299, EC 2.7.1.2). Catalysed by glucokinase: glk.
* D-Glucose 6-phosphate <=> D-Fructose 6-phosphate (R00771, EC 5.3.1.9). Catalysed by glucose-6-phosphate isomerase: pgi.
* D-Ornithine <=> 5-Amino-2-oxopentanoic acid. D-Ornithine + 2-Oxo acid <=> 5-Amino-2-oxopentanoic acid + D-Amino acid (R02459, EC 2.6.1.21). Catalysed by D-alanine transaminase: dat.
* Lactosylceramide sulfate <=> Gangliotriaosylceramide-II3 sulfate. Gangliotriaosylceramide-II3 sulfate + H2O <=> Lactosylceramide sulfate + N-Acetyl-D-galactosamine (R12963, EC 3.2.1.52). Catalysed by hexosaminidase: exo_I.
* Glutathione <=> Cys-Gly. Glutathione + H2O <=> Cys-Gly + L-Glutamate (R00494, EC 3.4.19.13). Catalysed by gamma-glutamyltranspeptidase / glutathione hydrolase: ywrD_1 (LA6_000213), ggt (LA6_001119), ywrD_2 (LA6_002393), acyI_1 (LA6_003095), acyI_2 (LA6_003134), acyI_3 (LA6_005733).
* Cys-Gly <=> Glycine + L-Cysteine. Cys-Gly + H2O <=> L-Cysteine + Glycine (R00899, EC 3.4.11.1, 3.4.11.2). Catalysed by leucyl aminopeptidase: pepA_1 (LA6_000360), pepA_2 (LA6_003335); aminopeptidase N: pepN (LA6_003600).
* Glutathione <=> (5-L-Glutamyl)-L-amino acid. Glutathione + L-Amino acid <=> Cys-Gly + (5-L-Glutamyl)-L-amino acid (R01262, EC 2.3.2.2). Catalysed by gamma-glutamyltranspeptidase / glutathione hydrolase: ywrD_1, ggt, ywrD_2, acyI_1, acyI_2, acyI_3.
* R-S-Glutathione <=> R-S-Cysteinylglycine. R-S-Glutathione + H2O <=> R-S-Cysteinylglycine + L-Glutamate (R03916, EC 2.3.2.2). Catalysed by gamma-glutamyltranspeptidase / glutathione hydrolase: ywrD_1, ggt, ywrD_2, acyI_1, acyI_2, acyI_3.
* R-S-Cysteinylglycine <=> S-Substituted L-cysteine. R-S-Cysteinylglycine + H2O <=> S-Substituted L-cysteine + Glycine (R04951, EC 3.4.11.1, 3.4.11.2). Catalysed by leucyl aminopeptidase: pepA_1, pepA_2; aminopeptidase N: pepN.
* Glutathione disulfide <=> Glutathione. 2 Glutathione + NADP+ <=> Glutathione disulfide + NADPH + H+ (R00115, EC 1.8.1.7). Catalysed by glutathione reductase (NADPH): garB (LA6_001496), gor (LA6_005936).
* Glutathione <=> 5-Oxoproline + Cys-Gly. Glutathione <=> Cys-Gly + 5-Oxoproline (R11861, EC 4.3.2.7). Catalysed by glutathione-specific gamma-glutamylcyclotransferase: LA6_000604.
* Glutathione disulfide <=> Glutathione. Hydrogen peroxide + 2 Glutathione <=> Glutathione disulfide + 2 H2O (R00274, EC 1.11.1.9). Catalysed by glutathione peroxidase: LA6_005204.
* Glutathione disulfide <=> Glutathione. 2 Glutathione + ROOH <=> Glutathione disulfide + H2O + ROH (R12578, EC 1.11.1.27). Catalysed by glutaredoxin/glutathione-dependent peroxiredoxin: LA6_000462.
* (R)-2,3-Dihydroxypropane-1-sulfonate <=> (2R)-3-Sulfolactate. (R)-2,3-Dihydroxypropane-1-sulfonate + 2 NAD+ + H2O <=> (2R)-3-Sulfolactate + 2 NADH + 2 H+ (R09545, EC 1.1.1.308). Catalysed by sulfopropanediol 3-dehydrogenase: hpsN_1 (LA6_000072).
* Peptide <=> L-Proline. Peptide + H2O <=> L-Proline + Peptide (R00135, EC 3.4.11.5). Catalysed by proline iminopeptidase: pip_1 (LA6_005062).
* 4-Carboxy-4-hydroxy-2-oxoadipate <=> Oxaloacetate. 4-Carboxy-4-hydroxy-2-oxoadipate <=> Oxaloacetate + Pyruvate (R00350, EC 4.1.3.17). Catalysed by 4-hydroxy-4-methyl-2-oxoglutarate aldolase: galC.
* 4-Hydroxy-2-oxoglutarate <=> Glyoxylate. 4-Hydroxy-2-oxoglutarate <=> Pyruvate + Glyoxylate (R00470, EC 4.1.3.42). Catalysed by 2-dehydro-3-deoxyphosphogluconate aldolase / (4S)-4-hydroxy-2-oxoglutarate aldolase: eda.
* L-Asparagine <=> L-Aspartate. L-Asparagine + H2O <=> L-Aspartate + Ammonia (R00485, EC 3.5.1.1). Catalysed by L-asparaginase: ansA (LA6_000853).
* Nitrile <=> Ammonia. Nitrile + 2 H2O <=> Carboxylate + Ammonia (R00540, EC 3.5.5.1). Catalysed by nitrilase: nitA.
* ITP <=> IMP. ITP + H2O <=> IMP + Diphosphate (R00720, EC 3.6.1.66). Catalysed by XTP/dITP diphosphohydrolase: LA6_005100; nucleoside triphosphate diphosphatase: mazG.
* ITP <=> IDP. ATP + IDP <=> ADP + ITP (R00722, EC 2.7.4.6). Catalysed by nucleoside-diphosphate kinase: ndk.
* Ethanol <=> Acetaldehyde. Ethanol + NAD+ <=> Acetaldehyde + NADH + H+ (R00754, EC 1.1.1.1). Catalysed by S-(hydroxymethyl)glutathione dehydrogenase / alcohol dehydrogenase: flhA_1; alcohol dehydrogenase, propanol-preferring: adh_2, adhT_2.
* Mannitol <=> D-Fructose. Mannitol + NAD+ <=> D-Fructose + NADH + H+ (R00868, EC 1.1.1.67). Catalysed by mannitol 2-dehydrogenase: mtlK_1 (LA6_000731).
* D-Sorbitol <=> D-Fructose. D-Sorbitol + NAD+ <=> D-Fructose + NADH + H+ (R00875, EC 1.1.1.-). Catalysed by galactitol 2-dehydrogenase / sorbitol dehydrogenase: polS_1.
* D-Ribose <=> D-Ribose 5-phosphate. ATP + D-Ribose <=> ADP + D-Ribose 5-phosphate (R01051, EC 2.7.1.15). Catalysed by ribokinase: rbsK_2 (LA6_004725), rbsK_3 (LA6_005092).
* O-Acetyl-L-homoserine <=> L-Homocysteine. O-Acetyl-L-homoserine + Hydrogen sulfide <=> L-Homocysteine + Acetate (R01287, EC 2.5.1.49). Catalysed by O-acetylhomoserine (thiol)-lyase: mdeA_2.
* Acyl-[acyl-carrier protein] <=> trans-2,3-Dehydroacyl-[acyl-carrier protein]. Acyl-[acyl-carrier protein] + NADP+ <=> trans-2,3-Dehydroacyl-[acyl-carrier protein] + NADPH + H+ (R01404, EC 1.3.1.10). Catalysed by enoyl-[acyl-carrier protein] reductase I: fabI_1, fabI_2, fabI_3.
* 5-Methylcytosine <=> Thymine. 5-Methylcytosine + H2O <=> Thymine + Ammonia (R01411, EC 3.5.4.1). Catalysed by cytosine/creatinine deaminase: codA_1, codA_2.
* 1,4-beta-D-Xylan <=> D-Xylose. D-Xylose + 1,4-beta-D-Xylan <=> 1,4-beta-D-Xylan + H2O (R01433, EC 3.2.1.37). Catalysed by xylan 1,4-beta-xylosidase: xynB (LA6_002122).
* D-Xylonate <=> 2-Dehydro-3-deoxy-D-xylonate. D-Xylonate <=> 2-Dehydro-3-deoxy-D-xylonate + H2O (R02429, EC 4.2.1.82). Catalysed by xylonate dehydratase: araC_2 (LA6_004231).
* D-Xylose <=> D-Xylulose (R01432, EC 5.3.1.5). Catalysed by xylose isomerase: xylA.
* Cob(I)alamin <=> Cobamide coenzyme. ATP + Cob(I)alamin <=> Triphosphate + Cobamide coenzyme (R01492, EC 2.5.1.17). Catalysed by cob(I)alamin adenosyltransferase: LA6_004406; cob(I)alamin adenosyltransferase: cobO.
* Deoxycytidine <=> dCMP. dCMP + H2O <=> Deoxycytidine + Orthophosphate (R01664, EC 3.1.3.5, 3.1.3.89). Catalysed by 5'/3'-nucleotidase: surE; 5'-nucleotidase: LA6_005133; 5'-nucleotidase / UDP-sugar diphosphatase: yfkN_3.
* Butanoic acid <=> Butanoyl-CoA. Butanoyl-CoA + Acetate <=> Butanoic acid + Acetyl-CoA (R01179, EC 2.8.3.8). Catalysed by acetate CoA/acetoacetate CoA-transferase alpha subunit: atoD; acetate CoA/acetoacetate CoA-transferase beta subunit: ctfB.
* Pyridoxal <=> Pyridoxine. Pyridoxine + NADP+ <=> Pyridoxal + NADPH + H+ (R01708, EC 1.1.1.65). Catalysed by pyridoxine 4-dehydrogenase: ydbC (LA6_002285).
* Pyridoxal <=> Pyridoxamine. Pyridoxamine + H2O + Oxygen <=> Pyridoxal + Ammonia + Hydrogen peroxide (R01710, EC 1.4.3.5). Catalysed by pyridoxamine 5'-phosphate oxidase: pdxH.
* Pyridoxal <=> Pyridoxine. Pyridoxine + Oxygen <=> Pyridoxal + Hydrogen peroxide (R01711, EC 1.4.3.5). Catalysed by pyridoxamine 5'-phosphate oxidase: pdxH.
* (R)-S-Lactoylglutathione <=> (R)-Lactate. (R)-S-Lactoylglutathione + H2O <=> Glutathione + (R)-Lactate (R01736, EC 3.1.2.6). Catalysed by hydroxyacylglutathione hydrolase: gloB (LA6_003926).
* O-Acetyl-L-homoserine <=> L-Homoserine. Acetyl-CoA + L-Homoserine <=> CoA + O-Acetyl-L-homoserine (R01776, EC 2.3.1.31). Catalysed by homoserine O-acetyltransferase/O-succinyltransferase: metX; homoserine O-succinyltransferase/O-acetyltransferase: metA.
* Quinate <=> 3-Dehydroquinate. Quinate + NAD+ <=> 3-Dehydroquinate + NADH + H+ (R01872, EC 1.1.1.24). Catalysed by quinate/shikimate dehydrogenase (NAD+): aroE_1, aroE_3, aroE_4.
* Quinate <=> 3-Dehydroquinate. Quinate + PQQ <=> PQQH2 + 3-Dehydroquinate (R01873, EC 1.1.5.8). Catalysed by quinate dehydrogenase (quinone): quiA.
* D-Glucosamine <=> D-Glucosamine 6-phosphate. ATP + D-Glucosamine <=> ADP + D-Glucosamine 6-phosphate (R01961, EC 2.7.1.8). Catalysed by glucosamine kinase: gspK (LA6_000704).
* O-Acetyl-L-homoserine <=> L-Homocysteine. O-Acetyl-L-homoserine + Thiosulfate + Thioredoxin + H+ <=> L-Homocysteine + Sulfite + Thioredoxin disulfide + Acetate (R02026). Catalysed by cystathionine gamma-synthase: mdeA_1; O-acetylhomoserine (thiol)-lyase: mdeA_2.
* Imidazole-4-acetaldehyde <=> Imidazole-4-acetate. Imidazole-4-acetaldehyde + NAD+ + H2O <=> Imidazole-4-acetate + NADH + H+ (R04065, EC 1.2.1.3). Catalysed by aldehyde dehydrogenase (NAD+): ald_1, aldA, betB_3, puuC_2, xylC_2.
* Nicotinamide-beta-riboside <=> Nicotinamide. Nicotinamide-beta-riboside + Orthophosphate <=> Nicotinamide + alpha-D-Ribose 1-phosphate (R02294, EC 2.4.2.1). Catalysed by purine-nucleoside phosphorylase: deoD.
* Nicotinamide-beta-riboside <=> Nicotinamide D-ribonucleotide. Nicotinamide D-ribonucleotide + H2O <=> Nicotinamide-beta-riboside + Orthophosphate (R02323, EC 3.1.3.5). Catalysed by 5'/3'-nucleotidase: surE; 5'-nucleotidase / UDP-sugar diphosphatase: yfkN_3.
* Nicotinamide D-ribonucleotide <=> NAD+. NAD+ + H2O <=> AMP + Nicotinamide D-ribonucleotide (R00103, EC 3.6.1.22, 3.6.1.9). Catalysed by NAD+ diphosphatase: nudC; nucleoside triphosphate diphosphatase: mazG.
* Nicotinamide D-ribonucleotide <=> NAD+. ATP + Nicotinamide D-ribonucleotide <=> Diphosphate + NAD+ (R00137, EC 2.7.7.18). Catalysed by nicotinate-nucleotide adenylyltransferase: nadD.
* Nicotinamide D-ribonucleotide <=> Nicotinate D-ribonucleotide. Nicotinamide D-ribonucleotide + H2O <=> Nicotinate D-ribonucleotide + Ammonia (R02322, EC 3.5.1.42). Catalysed by nicotinamide-nucleotide amidase: pncC_2 (LA6_002786).
* L-Rhamnose <=> L-Rhamnulose (R02437, EC 5.3.1.14). Catalysed by L-rhamnose isomerase: rhaA (LA6_006319).
* Deoxycytidine <=> Deoxyuridine. Deoxycytidine + H2O <=> Deoxyuridine + Ammonia (R02485, EC 3.5.4.5). Catalysed by cytidine deaminase: cdd.
* Deoxyuridine <=> dUMP. ATP + Deoxyuridine <=> ADP + dUMP (R02099, EC 2.7.1.21). Catalysed by thymidine kinase: tdk.
* Deoxyuridine <=> dUMP. dUMP + H2O <=> Deoxyuridine + Orthophosphate (R02102, EC 3.1.3.5, 3.1.3.89). Catalysed by 5'/3'-nucleotidase: surE; 5'-nucleotidase: LA6_005133; 5'-nucleotidase / UDP-sugar diphosphatase: yfkN_3.
* Deoxyuridine <=> Uracil. Deoxyuridine + Orthophosphate <=> Uracil + 2-Deoxy-D-ribose 1-phosphate (R02484, EC 2.4.2.4, 2.4.2.1). Catalysed by thymidine phosphorylase: deoA; purine-nucleoside phosphorylase: deoD.
* (R)-Lactaldehyde <=> Methylglyoxal. (R)-Lactaldehyde + NAD+ <=> Methylglyoxal + NADH + H+ (R02527, EC 1.1.1.79). Catalysed by glyoxylate/hydroxypyruvate reductase: ghrA_1, ghrA_2, ghrA_3, ghrA_4, ghrA_5, ghrA_6.
* (R)-S-Lactoylglutathione <=> Methylglyoxal. (R)-S-Lactoylglutathione <=> Glutathione + Methylglyoxal (R02530, EC 4.4.1.5). Catalysed by lactoylglutathione lyase: gloA_1 (LA6_001433), gloA_2 (LA6_003189), gloA_3 (LA6_005601).
* beta-D-Fructose 6-phosphate <=> alpha-D-Glucose 6-phosphate. alpha-D-Glucose 6-phosphate <=> beta-D-Fructose 6-phosphate (R02740, EC 5.3.1.9). Catalysed by glucose-6-phosphate isomerase: pgi.
* 2-Deoxy-D-ribose 1-phosphate <=> 2-Deoxy-D-ribose 5-phosphate (R02749, EC 5.4.2.7). Catalysed by phosphopentomutase: deoB.
